Pathway: Quorum sensing - Thermofilum adornatum 1910b
KEGG pathway thb02024
Organism: Thermofilum adornatum 1910b (Prokaryotes > Archaea > Thermoproteota > Thermofilum)
The steps and any description are KEGG's general ones. This genome's genes are matched to them by orthology.
Class: Cellular Processes > Cellular community - prokaryotes

[Genes]
* N186_00475: hypothetical protein [K02055]
* N186_00485: hypothetical protein [K02053]
* N186_00480: hypothetical protein [K02054]
* N186_09630: hypothetical protein [K01999]
* N186_09640: hypothetical protein [K01999]
* N186_02415: hypothetical protein [K01999]
* N186_04360: hypothetical protein [K01997]
* N186_09655: hypothetical protein [K01997]
* N186_09625: hypothetical protein [K01997]
* N186_04365: hypothetical protein [K01998]
* N186_09620: ABC transporter permease [K01998]
* N186_09650: hypothetical protein [K01998]
* N186_04350: hypothetical protein [K01995]
* N186_09615: ABC transporter [K01995]
* N186_09665: hypothetical protein [K01995]
* N186_04355: hypothetical protein [K01996]
* N186_09610: branched-chain amino acid ABC transporter ATP-binding protein [K01996]
* N186_09660: hypothetical protein [K01996]
* N186_05080: hypothetical protein [K20276]
* N186_00345: hypothetical protein [K02035]
* N186_09335: peptide transporter [K02035]
* N186_07575: hypothetical protein [K02035]
* N186_01670: ABC transporter substrate-binding protein [K02035]
* N186_00340: hypothetical protein [K02033]
* N186_09330: peptide ABC transporter permease [K02033]
* N186_07580: hypothetical protein [K02033]
* N186_01665: ABC transporter permease [K02033]
* N186_00335: hypothetical protein [K02034]
* N186_09325: peptide ABC transporter permease [K02034]
* N186_07585: peptide ABC transporter permease [K02034]
* N186_01660: hypothetical protein [K02034]
* N186_00330: hypothetical protein [K02031]
* dppD (N186_09320): peptide ABC transporter ATP-binding protein [K02031]
* N186_07590: hypothetical protein [K02031]
* N186_01655: peptide ABC transporter ATPase [K02031]
* N186_02080: hypothetical protein [K03076]
* N186_03160: hypothetical protein [K03110]
* N186_03795: signal recognition particle [K03106; EC 3.6.5.4]
